Beta-alanine metabolism in Escherichia coli KTE124
Subsystem of AGORA2 Escherichia coli KTE124, a genome-scale metabolic model of Escherichia coli KTE124, version 2.01. It holds 8 reactions and 17 genes.

reaction | equation | compartment | EC | gene rule | PMID
ABUTD: Aminobutyraldehyde Dehydrogenase | 4-Aminobutanal + H2O + NAD+ → 4-Aminobutanoate + 2 H+ + NADH | cytosol | 1.2.1.-, 1.2.1.19, 1.2.1.3 | (WP_000115964.1 or WP_000183973.1 or WP_000153502.1) or WIM_RS16140 or (WIM_RS05750 or WP_000799949.1 or WP_001289179.1) or WIM_RS16250 | -
ABUTR: 4-Aminobutyraldehyde:nad[c]+ oxidoreductase | 4-Aminobutanal + H2O + NADP+ ⇌ 4-Aminobutanoate + 2 H+ + NADPH | cytosol | 1.2.1.3 | WP_000153502.1 or WP_000115964.1 or WP_000183973.1 | -
ASP1DC: Aspartate 1-Decarboxylase | L-aspartate + H+ → beta-alanine + CO2 | cytosol | 4.1.1.11, 4.1.1.15 | 1169381.3.250.peg | -
BAMHH: beta-Alanyl-N(pai)-methyl-L-histidine hydrolase | Anserine + H2O ⇌ 3-Methylhistidine + beta-alanine | cytosol | - | WP_000444545.1 | -
CEBALAOR: N-(D-1-carboxyethyl)-beta-alanine:NAD+ oxidoreductase(beta-alanine-forming) | beta-Alanopine + H2O + NAD+ ⇌ beta-alanine + H+ + NADH + Pyruvate | cytosol | - | WIM_RS22865 or WP_000624375.1 | -
NABALAAH: N-Acetyl-beta-alanine amidohydrolase | H2O + N-Acetyl-beta-alanine ⇌ Acetate + beta-alanine | cytosol | - | WP_001298321.1 or WIM_RS20010 or WP_000271154.1 | -
BACOAAL: beta-Alanyl-CoA cmmonia-lyase | beta-Alanyl-CoA ⇌ H+ + Ammonium + acryloyl-CoA(4-) | cytosol | - | WP_001230079.1 or WIM_RS02895 | -
BAMPPALDOX: Beta-Aminopropion Aldehyde:NAD+ Oxidoreductase | beta-Aminopropion aldehyde + H2O + NAD+ → beta-alanine + 2 H+ + NADH | cytosol | - | (WP_000183973.1 or WP_000115964.1 or WP_000153502.1) or WIM_RS16250 | -

Genes: WP_000115964.1, WP_000183973.1, WP_000153502.1, WIM_RS16140, WIM_RS05750, WP_000799949.1, WP_001289179.1, WIM_RS16250, 1169381.3.250.peg, WP_001230079.1, WIM_RS02895, WP_000444545.1, WIM_RS22865, WP_000624375.1, WP_001298321.1, WIM_RS20010, WP_000271154.1